Biosynthesis of cofactors - Acinetobacter baumannii AB0057 (part 1 of 2)
KEGG pathway abn01240
Organism: Acinetobacter baumannii AB0057 (Prokaryotes > Bacteria > other Gammaproteobacteria > Acinetobacter)
Projected from a reference pathway through KEGG orthologs, so not all of it need apply to this organism.
Class: Pathway map

Heme biosynthesis, plants and bacteria, glutamate => heme (module M00121, complete in this genome)
1) L-Glutamate => L-Glutamyl-tRNA(Glu). tRNA(Glu) + L-Glutamate + ATP <=> L-Glutamyl-tRNA(Glu) + Diphosphate + AMP (R05578, EC 6.1.1.17). Catalysed by glutamyl-tRNA synthetase: AB57_3660.
2) L-Glutamyl-tRNA(Glu) => (S)-4-Amino-5-oxopentanoate. L-Glutamyl-tRNA(Glu) + NADPH + H+ <=> (S)-4-Amino-5-oxopentanoate + tRNA(Glu) + NADP+ (R04109, EC 1.2.1.70). Catalysed by glutamyl-tRNA reductase: AB57_0887.
3) (S)-4-Amino-5-oxopentanoate => 5-Aminolevulinate. 5-Aminolevulinate <=> (S)-4-Amino-5-oxopentanoate (R02272, EC 5.4.3.8). Catalysed by glutamate-1-semialdehyde 2,1-aminomutase: AB57_2895.
4) 5-Aminolevulinate => Porphobilinogen. 2 5-Aminolevulinate <=> Porphobilinogen + 2 H2O (R00036, EC 4.2.1.24). Catalysed by porphobilinogen synthase: AB57_0954.
5) Porphobilinogen => Hydroxymethylbilane. 4 Porphobilinogen + H2O <=> Hydroxymethylbilane + 4 Ammonia (R00084, EC 2.5.1.61). Catalysed by hydroxymethylbilane synthase: AB57_0350.
6) Hydroxymethylbilane => Uroporphyrinogen III. Hydroxymethylbilane <=> Uroporphyrinogen III + H2O (R03165, EC 4.2.1.75). Catalysed by uroporphyrinogen-III synthase: AB57_0351.
7) Uroporphyrinogen III => Coproporphyrinogen III. Uroporphyrinogen III <=> Coproporphyrinogen III + 4 CO2 (R03197, EC 4.1.1.37). Catalysed by uroporphyrinogen decarboxylase: AB57_2800.
8) Coproporphyrinogen III => Protoporphyrinogen IX. Coproporphyrinogen III + Oxygen <=> Protoporphyrinogen IX + 2 CO2 + 2 H2O (R03220, EC 1.3.3.3). Catalysed by coproporphyrinogen III oxidase: AB57_3560. Alternatively: Coproporphyrinogen III + 2 S-Adenosyl-L-methionine <=> Protoporphyrinogen IX + 2 CO2 + 2 L-Methionine + 2 5'-Deoxyadenosine (R06895, EC 1.3.98.3). Catalysed by oxygen-independent coproporphyrinogen III oxidase: AB57_3309.
9) Protoporphyrinogen IX => Protoporphyrin. Protoporphyrinogen IX + 3 Acceptor <=> Protoporphyrin + 3 Reduced acceptor (R12605, EC 1.3.99.-). Catalysed by protoporphyrinogen IX oxidase: AB57_0908.
10) Protoporphyrin => Heme. Protoporphyrin + Fe2+ <=> Heme + 2 H+ (R00310, EC 4.98.1.1). Catalysed by protoporphyrin/coproporphyrin ferrochelatase: AB57_0460.

Pimeloyl-ACP biosynthesis, BioC-BioH pathway, malonyl-ACP => pimeloyl-ACP (module M00572, complete in this genome)
1) Malonyl-[acyl-carrier protein] => Malonyl-[acp] methyl ester. S-Adenosyl-L-methionine + Malonyl-[acyl-carrier protein] <=> S-Adenosyl-L-homocysteine + Malonyl-[acp] methyl ester (R09543, EC 2.1.1.197). Catalysed by malonyl-CoA O-methyltransferase: AB57_0860.
2) Malonyl-[acp] methyl ester => 3-Ketoglutaryl-[acp] methyl ester. Malonyl-[acp] methyl ester + Malonyl-[acyl-carrier protein] <=> 3-Ketoglutaryl-[acp] methyl ester + CO2 + Acyl-carrier protein (R10115, EC 2.3.1.41). Catalysed by 3-oxoacyl-[acyl-carrier-protein] synthase I: AB57_0909.
3) 3-Ketoglutaryl-[acp] methyl ester => 3-Hydroxyglutaryl-[acp] methyl ester. 3-Ketoglutaryl-[acp] methyl ester + NADPH + H+ <=> 3-Hydroxyglutaryl-[acp] methyl ester + NADP+ (R10116, EC 1.1.1.100). Catalysed by 3-oxoacyl-[acyl-carrier protein] reductase: AB57_0871, AB57_1642, AB57_2193, AB57_2382.
4) 3-Hydroxyglutaryl-[acp] methyl ester => Enoylglutaryl-[acp] methyl ester. 3-Hydroxyglutaryl-[acp] methyl ester <=> Enoylglutaryl-[acp] methyl ester + H2O (R10117, EC 4.2.1.59). Catalysed by 3-hydroxyacyl-[acyl-carrier-protein] dehydratase: AB57_2311.
5) Enoylglutaryl-[acp] methyl ester => Glutaryl-[acp] methyl ester. Enoylglutaryl-[acp] methyl ester + NADPH + H+ <=> Glutaryl-[acp] methyl ester + NADP+ (R10118, EC 1.3.1.10). Catalysed by enoyl-[acyl-carrier protein] reductase I: AB57_0616.
6) Glutaryl-[acp] methyl ester => 3-Ketopimeloyl-[acp] methyl ester. Glutaryl-[acp] methyl ester + Malonyl-[acyl-carrier protein] <=> 3-Ketopimeloyl-[acp] methyl ester + CO2 + Acyl-carrier protein (R10119, EC 2.3.1.41). Catalysed by 3-oxoacyl-[acyl-carrier-protein] synthase I: AB57_0909.
7) 3-Ketopimeloyl-[acp] methyl ester => 3-Hydroxypimeloyl-[acp] methyl ester. 3-Ketopimeloyl-[acp] methyl ester + NADPH + H+ <=> 3-Hydroxypimeloyl-[acp] methyl ester + NADP+ (R10120, EC 1.1.1.100). Catalysed by 3-oxoacyl-[acyl-carrier protein] reductase: AB57_0871, AB57_1642, AB57_2193, AB57_2382.
8) 3-Hydroxypimeloyl-[acp] methyl ester => Enoylpimeloyl-[acp] methyl ester. 3-Hydroxypimeloyl-[acp] methyl ester <=> Enoylpimeloyl-[acp] methyl ester + H2O (R10121, EC 4.2.1.59). Catalysed by 3-hydroxyacyl-[acyl-carrier-protein] dehydratase: AB57_2311.
9) Enoylpimeloyl-[acp] methyl ester => Pimeloyl-[acyl-carrier protein] methyl ester. Enoylpimeloyl-[acp] methyl ester + NADPH + H+ <=> Pimeloyl-[acyl-carrier protein] methyl ester + NADP+ (R10122, EC 1.3.1.10). Catalysed by enoyl-[acyl-carrier protein] reductase I: AB57_0616.
10) Pimeloyl-[acyl-carrier protein] methyl ester => Pimeloyl-[acyl-carrier protein]. Pimeloyl-[acyl-carrier protein] methyl ester + H2O <=> Pimeloyl-[acyl-carrier protein] + Methanol (R09725, EC 3.1.1.85). Catalysed by pimeloyl-[acyl-carrier protein] methyl ester esterase: AB57_0856.

Siroheme biosynthesis, glutamyl-tRNA => siroheme (module M00846, complete in this genome)
1) L-Glutamyl-tRNA(Glu) => (S)-4-Amino-5-oxopentanoate. Reaction R04109 (AB57_0887), as in step 2 of module M00121.
2) (S)-4-Amino-5-oxopentanoate => 5-Aminolevulinate. Reaction R02272 (AB57_2895), as in step 3 of module M00121.
3) 5-Aminolevulinate => Porphobilinogen. Reaction R00036 (AB57_0954), as in step 4 of module M00121.
4) Porphobilinogen => Hydroxymethylbilane. Reaction R00084 (AB57_0350), as in step 5 of module M00121.
5) Hydroxymethylbilane => Uroporphyrinogen III. Reaction R03165 (AB57_0351), as in step 6 of module M00121.
6) Uroporphyrinogen III => Precorrin 2. 2 S-Adenosyl-L-methionine + Uroporphyrinogen III <=> 2 S-Adenosyl-L-homocysteine + Precorrin 2 (R03194, EC 2.1.1.107). Catalysed by uroporphyrin-III C-methyltransferase / precorrin-2 dehydrogenase / sirohydrochlorin ferrochelatase: AB57_3146.
7) Precorrin 2 => Sirohydrochlorin. Precorrin 2 + NAD+ <=> Sirohydrochlorin + NADH + H+ (R03947, EC 1.3.1.76). Catalysed by uroporphyrin-III C-methyltransferase / precorrin-2 dehydrogenase / sirohydrochlorin ferrochelatase: AB57_3146.
8) Sirohydrochlorin => Siroheme. Siroheme + 2 H+ <=> Fe2+ + Sirohydrochlorin (R02864, EC 4.99.1.4). Catalysed by uroporphyrin-III C-methyltransferase / precorrin-2 dehydrogenase / sirohydrochlorin ferrochelatase: AB57_3146.

Tetrahydrofolate biosynthesis, GTP => THF (module M00126, complete in this genome)
1) GTP => Formamidopyrimidine nucleoside triphosphate. GTP + H2O <=> Formamidopyrimidine nucleoside triphosphate (R00428, EC 3.5.4.16). Catalysed by GTP cyclohydrolase IA: AB57_2795.
2) Formamidopyrimidine nucleoside triphosphate => 2,5-Diaminopyrimidine nucleoside triphosphate. Formamidopyrimidine nucleoside triphosphate + H2O <=> 2,5-Diaminopyrimidine nucleoside triphosphate + Formate (R05046, EC 3.5.4.16). Catalysed by GTP cyclohydrolase IA: AB57_2795.
3) 2,5-Diaminopyrimidine nucleoside triphosphate <=> 2,5-Diamino-6-(5'-triphosphoryl-3',4'-trihydroxy-2'-oxopentyl)-amino-4-oxopyrimidine (R05048, EC 3.5.4.16). Catalysed by GTP cyclohydrolase IA: AB57_2795.
4) 2,5-Diamino-6-(5'-triphosphoryl-3',4'-trihydroxy-2'-oxopentyl)-amino-4-oxopyrimidine => 7,8-Dihydroneopterin 3'-triphosphate. 7,8-Dihydroneopterin 3'-triphosphate + H2O <=> 2,5-Diamino-6-(5'-triphosphoryl-3',4'-trihydroxy-2'-oxopentyl)-amino-4-oxopyrimidine (R04639, EC 3.5.4.16). Catalysed by GTP cyclohydrolase IA: AB57_2795.
5) 7,8-Dihydroneopterin 3'-triphosphate => Dihydroneopterin phosphate. Reaction R04638. No gene is listed for this step.
6) Dihydroneopterin phosphate => 7,8-Dihydroneopterin. Reaction R04621. No gene is listed for this step.
  Alternative to steps 5-6: 7,8-Dihydroneopterin 3'-triphosphate => 7,8-Dihydroneopterin. 7,8-Dihydroneopterin 3'-triphosphate + 3 H2O <=> 7,8-Dihydroneopterin + 3 Orthophosphate (R04620, EC 3.1.3.1). Catalysed by alkaline phosphatase D: AB57_3092.
7) 7,8-Dihydroneopterin => 6-(Hydroxymethyl)-7,8-dihydropterin. 7,8-Dihydroneopterin <=> Glycolaldehyde + 6-(Hydroxymethyl)-7,8-dihydropterin (R03504, EC 4.1.2.25). Catalysed by 7,8-dihydroneopterin aldolase/epimerase/oxygenase: AB57_2476.
8) 6-(Hydroxymethyl)-7,8-dihydropterin => 6-Hydroxymethyl-7,8-dihydropterin diphosphate. ATP + 6-(Hydroxymethyl)-7,8-dihydropterin <=> AMP + 6-Hydroxymethyl-7,8-dihydropterin diphosphate (R03503, EC 2.7.6.3). Catalysed by 2-amino-4-hydroxy-6-hydroxymethyldihydropteridine diphosphokinase: AB57_0688, AB57_2475.
9) From the product of step 7: 6-(Hydroxymethyl)-7,8-dihydropterin => Dihydropteroate. 6-(Hydroxymethyl)-7,8-dihydropterin + 4-Aminobenzoate <=> Dihydropteroate + H2O (R03066, EC 2.5.1.15). Catalysed by dihydropteroate synthase: AB57_3095.
10) From the product of step 8: 6-Hydroxymethyl-7,8-dihydropterin diphosphate => Dihydropteroate. 6-Hydroxymethyl-7,8-dihydropterin diphosphate + 4-Aminobenzoate <=> Diphosphate + Dihydropteroate (R03067, EC 2.5.1.15). Catalysed by dihydropteroate synthase: AB57_3095.
11) Dihydropteroate => Dihydrofolate. ATP + Dihydropteroate + L-Glutamate <=> ADP + Orthophosphate + Dihydrofolate (R02237, EC 6.3.2.12, 6.3.2.17). Catalysed by dihydrofolate synthase / folylpolyglutamate synthase: AB57_3371.
12) Dihydrofolate <=> Tetrahydrofolate. Tetrahydrofolate + NAD+ <=> Dihydrofolate + NADH + H+ (R00936, EC 1.5.1.3). Catalysed by dihydrofolate reductase: AB57_0540. Alternatively: Tetrahydrofolate + NADP+ <=> Dihydrofolate + NADPH + H+ (R00939, EC 1.5.1.3). Catalysed by dihydrofolate reductase: AB57_0540.

Pyrimidine ribonucleotide biosynthesis, UMP => UDP/UTP,CDP/CTP (module M00052, complete in this genome)
1) UMP <=> UDP. ATP + UMP <=> ADP + UDP (R00158, EC 2.7.4.22). Catalysed by uridylate kinase: AB57_2320.
2) UDP <=> UTP. ATP + UDP <=> ADP + UTP (R00156, EC 2.7.4.6). Catalysed by nucleoside-diphosphate kinase: AB57_0600.
3) UTP => CTP. ATP + UTP + Ammonia <=> ADP + Orthophosphate + CTP (R00571, EC 6.3.4.2). Catalysed by CTP synthase: pyrG (AB57_06495). Alternatively: ATP + UTP + L-Glutamine + H2O <=> ADP + Orthophosphate + CTP + L-Glutamate (R00573, EC 6.3.4.2). Catalysed by CTP synthase: pyrG.
4) CTP <=> CDP. ATP + CDP <=> ADP + CTP (R00570, EC 2.7.4.6). Catalysed by nucleoside-diphosphate kinase: AB57_0600.

Coenzyme A biosynthesis, pantothenate => CoA (module M00120, complete in this genome)
1) Pantothenate => D-4'-Phosphopantothenate. ATP + Pantothenate <=> ADP + D-4'-Phosphopantothenate (R03018, EC 2.7.1.33). Catalysed by type III pantothenate kinase: AB57_0845.
2) D-4'-Phosphopantothenate => (R)-4'-Phosphopantothenoyl-L-cysteine. CTP + D-4'-Phosphopantothenate + L-Cysteine <=> CMP + Diphosphate + (R)-4'-Phosphopantothenoyl-L-cysteine (R04231, EC 6.3.2.5). Catalysed by phosphopantothenoylcysteine decarboxylase / phosphopantothenate---cysteine ligase: AB57_3419.
3) (R)-4'-Phosphopantothenoyl-L-cysteine => Pantetheine 4'-phosphate. (R)-4'-Phosphopantothenoyl-L-cysteine <=> Pantetheine 4'-phosphate + CO2 (R03269, EC 4.1.1.36). Catalysed by phosphopantothenoylcysteine decarboxylase / phosphopantothenate---cysteine ligase: AB57_3419.
4) Pantetheine 4'-phosphate => Dephospho-CoA. ATP + Pantetheine 4'-phosphate <=> Diphosphate + Dephospho-CoA (R03035, EC 2.7.7.3). Catalysed by pantetheine-phosphate adenylyltransferase: AB57_0893.
5) Dephospho-CoA => CoA. ATP + Dephospho-CoA <=> ADP + CoA (R00130, EC 2.7.1.24). Catalysed by dephospho-CoA kinase: AB57_0406.

Biotin biosynthesis, pimeloyl-ACP/CoA => biotin (module M00123, complete in this genome)
1) Pimeloyl-[acyl-carrier protein] => 8-Amino-7-oxononanoate. Pimeloyl-[acyl-carrier protein] + L-Alanine <=> 8-Amino-7-oxononanoate + Acyl-carrier protein + CO2 (R10124, EC 2.3.1.47). Catalysed by 8-amino-7-oxononanoate synthase: AB57_0859.
2) New starting compound: Pimeloyl-CoA => 8-Amino-7-oxononanoate. Pimeloyl-CoA + L-Alanine <=> 8-Amino-7-oxononanoate + CoA + CO2 (R03210, EC 2.3.1.47). Catalysed by 8-amino-7-oxononanoate synthase: AB57_0859.
3) 8-Amino-7-oxononanoate => 7,8-Diaminononanoate. S-Adenosyl-L-methionine + 8-Amino-7-oxononanoate <=> S-Adenosyl-4-methylthio-2-oxobutanoate + 7,8-Diaminononanoate (R03231, EC 2.6.1.62). Catalysed by adenosylmethionine---8-amino-7-oxononanoate aminotransferase: AB57_0857.
4) 7,8-Diaminononanoate => Dethiobiotin. ATP + 7,8-Diaminononanoate + CO2 <=> ADP + Orthophosphate + Dethiobiotin (R03182, EC 6.3.3.3). Catalysed by dethiobiotin synthetase: AB57_0861.
5) Dethiobiotin => Biotin. Dethiobiotin + Sulfur donor + 2 S-Adenosyl-L-methionine + 2 e- + 2 H+ <=> Biotin + 2 L-Methionine + 2 5'-Deoxyadenosine (R01078, EC 2.8.1.6). Catalysed by biotin synthase: AB57_1750.

Adenine ribonucleotide biosynthesis, IMP => ADP,ATP (module M00049, complete in this genome)
1) IMP => N6-(1,2-Dicarboxyethyl)-AMP. GTP + IMP + L-Aspartate <=> GDP + Orthophosphate + N6-(1,2-Dicarboxyethyl)-AMP (R01135, EC 6.3.4.4). Catalysed by adenylosuccinate synthase: AB57_1315.
2) N6-(1,2-Dicarboxyethyl)-AMP => AMP. N6-(1,2-Dicarboxyethyl)-AMP <=> Fumarate + AMP (R01083, EC 4.3.2.2). Catalysed by adenylosuccinate lyase: AB57_2868.
3) AMP => ADP. ATP + AMP <=> 2 ADP (R00127, EC 2.7.4.3). Catalysed by adenylate kinase: AB57_1103.
4) ADP => ATP. ATP + NDP <=> ADP + Nucleoside triphosphate (R00331, EC 2.7.4.6). Catalysed by nucleoside-diphosphate kinase: AB57_0600.

Lipoic acid biosynthesis, plants and bacteria, octanoyl-ACP => dihydrolipoyl-E2/H (module M00881, complete in this genome)
1) Octanoyl-[acp] => [Lipoyl-carrier protein E2]-N6-octanoyl-L-lysine. Octanoyl-[acp] + Lipoyl-carrier protein E2 <=> [Lipoyl-carrier protein E2]-N6-octanoyl-L-lysine + Acyl-carrier protein (R12427, EC 2.3.1.181). Catalysed by lipoyl(octanoyl) transferase: AB57_3139.
2) [Lipoyl-carrier protein E2]-N6-octanoyl-L-lysine => Enzyme N6-(dihydrolipoyl)lysine. [Lipoyl-carrier protein E2]-N6-octanoyl-L-lysine + [Fe-S] cluster scaffold protein carrying a [4Fe-4S]2+ cluster + 2 S-Adenosyl-L-methionine + 2 Reduced [2Fe-2S] ferredoxin + 8 H+ <=> Enzyme N6-(dihydrolipoyl)lysine + [Fe-S] cluster scaffold protein + 2 Hydrogen sulfide + 4 Fe2+ + 2 L-Methionine + 2 5'-Deoxyadenosine + 2 Oxidized [2Fe-2S] ferredoxin (R12423, EC 2.8.1.8). Catalysed by lipoyl synthase: AB57_1927, AB57_2763.
3) From the substrate of step 1: Octanoyl-[acp] => [Glycine cleavage system H]-N6-octanoyl-L-lysine. Octanoyl-[acp] + Glycine cleavage system H <=> [Glycine cleavage system H]-N6-octanoyl-L-lysine + Acyl-carrier protein (R12428, EC 2.3.1.181). Catalysed by lipoyl(octanoyl) transferase: AB57_3139.
4) [Glycine cleavage system H]-N6-octanoyl-L-lysine => Dihydrolipoylprotein. [Glycine cleavage system H]-N6-octanoyl-L-lysine + [Fe-S] cluster scaffold protein carrying a [4Fe-4S]2+ cluster + 2 S-Adenosyl-L-methionine + 2 Reduced [2Fe-2S] ferredoxin + 8 H+ <=> Dihydrolipoylprotein + [Fe-S] cluster scaffold protein + 2 Hydrogen sulfide + 4 Fe2+ + 2 L-Methionine + 2 5'-Deoxyadenosine + 2 Oxidized [2Fe-2S] ferredoxin (R12424, EC 2.8.1.8). Catalysed by lipoyl synthase: AB57_1927, AB57_2763.

Glutathione biosynthesis, glutamate => glutathione (module M00118, complete in this genome)
1) L-Glutamate => gamma-L-Glutamyl-L-cysteine. ATP + L-Glutamate + L-Cysteine <=> ADP + Orthophosphate + gamma-L-Glutamyl-L-cysteine (R00894, EC 6.3.2.2). Catalysed by glutamate---cysteine ligase: AB57_3819.
2) gamma-L-Glutamyl-L-cysteine => Glutathione. ATP + gamma-L-Glutamyl-L-cysteine + Glycine <=> ADP + Orthophosphate + Glutathione (R00497, EC 6.3.2.3). Catalysed by glutathione synthase: AB57_3788.

Riboflavin biosynthesis, plants and bacteria, GTP => riboflavin/FMN/FAD (module M00125, partly present)
1) GTP => 2,5-Diamino-6-(5-phospho-D-ribosylamino)pyrimidin-4(3H)-one. GTP + 4 H2O <=> Formate + 2,5-Diamino-6-(5-phospho-D-ribosylamino)pyrimidin-4(3H)-one + 2 Orthophosphate (R00425, EC 3.5.4.25). Catalysed by GTP cyclohydrolase II: AB57_3559; 3,4-dihydroxy 2-butanone 4-phosphate synthase / GTP cyclohydrolase II: AB57_3838.
2) 2,5-Diamino-6-(5-phospho-D-ribosylamino)pyrimidin-4(3H)-one => 5-Amino-6-(5'-phosphoribosylamino)uracil. 2,5-Diamino-6-(5-phospho-D-ribosylamino)pyrimidin-4(3H)-one + H2O <=> 5-Amino-6-(5'-phosphoribosylamino)uracil + Ammonia (R03459, EC 3.5.4.26). Catalysed by diaminohydroxyphosphoribosylaminopyrimidine deaminase / 5-amino-6-(5-phosphoribosylamino)uracil reductase: AB57_0312.
3) 5-Amino-6-(5'-phosphoribosylamino)uracil => 5-Amino-6-(5'-phospho-D-ribitylamino)uracil. 5-Amino-6-(5'-phospho-D-ribitylamino)uracil + NADP+ <=> 5-Amino-6-(5'-phosphoribosylamino)uracil + NADPH + H+ (R03458, EC 1.1.1.193). Catalysed by diaminohydroxyphosphoribosylaminopyrimidine deaminase / 5-amino-6-(5-phosphoribosylamino)uracil reductase: AB57_0312.
4) 5-Amino-6-(5'-phospho-D-ribitylamino)uracil => 5-Amino-6-(1-D-ribitylamino)uracil. Reaction R07280. No gene is listed for this step.
5) New starting compound: D-Ribulose 5-phosphate => L-3,4-Dihydroxybutan-2-one 4-phosphate. D-Ribulose 5-phosphate <=> L-3,4-Dihydroxybutan-2-one 4-phosphate + Formate (R07281, EC 4.1.99.12). Catalysed by 3,4-dihydroxy 2-butanone 4-phosphate synthase: AB57_0876; 3,4-dihydroxy 2-butanone 4-phosphate synthase / GTP cyclohydrolase II: AB57_3838.
6) 5-Amino-6-(1-D-ribitylamino)uracil + L-3,4-Dihydroxybutan-2-one 4-phosphate => 6,7-Dimethyl-8-(D-ribityl)lumazine. 5-Amino-6-(1-D-ribitylamino)uracil + L-3,4-Dihydroxybutan-2-one 4-phosphate <=> 6,7-Dimethyl-8-(D-ribityl)lumazine + 2 H2O + Orthophosphate (R04457, EC 2.5.1.78). Catalysed by 6,7-dimethyl-8-ribityllumazine synthase: AB57_3839.
7) 6,7-Dimethyl-8-(D-ribityl)lumazine => Riboflavin. 2 6,7-Dimethyl-8-(D-ribityl)lumazine <=> Riboflavin + 5-Amino-6-(1-D-ribitylamino)uracil (R00066, EC 2.5.1.9). Catalysed by riboflavin synthase: AB57_0314.
8) Riboflavin => FMN. ATP + Riboflavin <=> ADP + FMN (R00549, EC 2.7.1.26). Catalysed by riboflavin kinase / FMN adenylyltransferase: AB57_0062.
9) FMN => FAD. ATP + FMN <=> Diphosphate + FAD (R00161, EC 2.7.7.2). Catalysed by riboflavin kinase / FMN adenylyltransferase: AB57_0062.

Ubiquinone biosynthesis, prokaryotes, chorismate (+ polyprenyl-PP) => ubiquinol (module M00117, partly present)
1) Chorismate <=> 4-Hydroxybenzoate. 4-Hydroxybenzoate + Pyruvate <=> Chorismate (R01302, EC 4.1.3.40). Catalysed by chorismate lyase: AB57_2782.
2) 4-Hydroxybenzoate + all-trans-Polyprenyl diphosphate => 4-Hydroxy-3-polyprenylbenzoate. all-trans-Polyprenyl diphosphate + 4-Hydroxybenzoate <=> 4-Hydroxy-3-polyprenylbenzoate + Diphosphate (R05000, EC 2.5.1.39). Catalysed by 4-hydroxybenzoate polyprenyltransferase: AB57_2781.
3) 4-Hydroxy-3-polyprenylbenzoate => 2-Polyprenylphenol. Reaction R04985. No gene is listed for this step.
4) 2-Polyprenylphenol => 2-Polyprenyl-6-hydroxyphenol. 2-Polyprenylphenol + NADPH + H+ + Oxygen <=> 2-Polyprenyl-6-hydroxyphenol + NADP+ + H2O (R08768, EC 1.14.13.240). Catalysed by 2-polyprenylphenol 6-hydroxylase: AB57_1121.
5) 2-Polyprenyl-6-hydroxyphenol => 2-Polyprenyl-6-methoxyphenol. 2-Polyprenyl-6-hydroxyphenol + S-Adenosyl-L-methionine <=> 2-Polyprenyl-6-methoxyphenol + S-Adenosyl-L-homocysteine (R08769, EC 2.1.1.222). Catalysed by 2-polyprenyl-6-hydroxyphenyl methylase / 3-demethylubiquinone-9 3-methyltransferase: AB57_0076.
6) 2-Polyprenyl-6-methoxyphenol => 2-Methoxy-6-all-trans-polyprenyl-1,4-benzoquinol. 2-Polyprenyl-6-methoxyphenol + Oxygen <=> 2-Methoxy-6-all-trans-polyprenyl-1,4-benzoquinol + H2O (R12658, EC 1.14.13.-). Catalysed by 2-octaprenyl-6-methoxyphenol hydroxylase: AB57_1120.
7) 2-Methoxy-6-all-trans-polyprenyl-1,4-benzoquinol => 5-Methoxy-2-methyl-3-(all-trans-polyprenyl)benzene-1,4-diol. S-Adenosyl-L-methionine + 2-Methoxy-6-all-trans-polyprenyl-1,4-benzoquinol <=> S-Adenosyl-L-homocysteine + 5-Methoxy-2-methyl-3-(all-trans-polyprenyl)benzene-1,4-diol (R09737, EC 2.1.1.201). Catalysed by demethylmenaquinone methyltransferase / 2-methoxy-6-polyprenyl-1,4-benzoquinol methylase: AB57_0429.
